One subsystem of model_acaldus_new (ruirnunes/MicrobialCommunity), a genome-scale metabolic model of an organism or community that the file does not name: 30 reactions and 8 genes.

1. ATP + Acetyl-CoA + HCO3- <=> ADP + Orthophosphate + Malonyl-CoA, EC 6.4.1.2
   ATP + HCO3- + Acetyl-CoA ⇌ ADP + Malonyl-CoA + Orthophosphate  (inside)
   Genes: AEK59518

2. Malonyl-CoA + Acyl-carrier protein <=> CoA + Malonyl-[acyl-carrier protein], EC 2.3.1.86, 2.3.1.85, 2.3.1.39
   Acyl-carrier protein + Malonyl-CoA ⇌ Malonyl-[acyl-carrier protein] + CoA  (inside)
   Genes: AEK57664

3. Acetyl-CoA + Malonyl-[acyl-carrier protein] <=> Acetoacetyl-[acp] + CoA + CO2, EC 2.3.1.180
   Malonyl-[acyl-carrier protein] + Acetyl-CoA ⇌ Acetoacetyl-[acp] + CO2 + CoA  (inside)
   Genes: AEK57663

4. (3R)-3-Hydroxybutanoyl-[acyl-carrier protein] + NADP+ <=> Acetoacetyl-[acp] + NADPH + H+, EC 1.1.1.100, 2.3.1.86, 2.3.1.85
   NADP+ + (3R)-3-Hydroxybutanoyl-[acyl-carrier protein] ⇌ Acetoacetyl-[acp] + H+ + NADPH  (inside)
   Genes: AEK57665 or AEK58089

5. 3-Oxostearoyl-[acp] + NADPH + H+ <=> (R)-3-Hydroxyoctadecanoyl-[acp] + NADP+, EC 1.1.1.100
   H+ + NADPH + 3-Oxostearoyl-[acp] ⇌ (R)-3-Hydroxyoctadecanoyl-[acp] + NADP+  (inside)
   Genes: AEK58089 or AEK57665

6. Butyryl-[acp] + NAD+ <=> But-2-enoyl-[acyl-carrier protein] + NADH + H+, EC 1.3.1.9
   Butyryl-[acp] + NAD+ ⇌ H+ + But-2-enoyl-[acyl-carrier protein] + NADH  (inside)
   Genes: AEK59093

7. (3R)-3-Hydroxybutanoyl-[acyl-carrier protein] <=> But-2-enoyl-[acyl-carrier protein] + H2O, EC 4.2.1.59, 2.3.1.86, 2.3.1.85
   (3R)-3-Hydroxybutanoyl-[acyl-carrier protein] ⇌ H2O + But-2-enoyl-[acyl-carrier protein]  (inside)
   Genes: AEK57501

8. (3R)-3-Hydroxydecanoyl-[acyl-carrier protein] + NADP+ <=> 3-Oxodecanoyl-[acp] + NADPH, EC 1.1.1.100, 2.3.1.86, 2.3.1.85
   NADP+ + (3R)-3-Hydroxydecanoyl-[acyl-carrier protein] ⇌ NADPH + 3-Oxodecanoyl-[acp]  (inside)
   Genes: AEK57665 or AEK58089

9. (3R)-3-Hydroxydecanoyl-[acyl-carrier protein] <=> trans-Dec-2-enoyl-[acp] + H2O, EC 4.2.1.59, 2.3.1.86, 2.3.1.85
   (3R)-3-Hydroxydecanoyl-[acyl-carrier protein] ⇌ H2O + trans-Dec-2-enoyl-[acp]  (inside)
   Genes: AEK57501

10. Decanoyl-[acp] + NAD+ <=> trans-Dec-2-enoyl-[acp] + NADH + H+, EC 1.3.1.9
   Decanoyl-[acp] + NAD+ ⇌ H+ + NADH + trans-Dec-2-enoyl-[acp]  (inside)
   Genes: AEK59093

11. ATP + Hexadecanoic acid + CoA <=> AMP + Palmitoyl-CoA + Diphosphate, EC 6.2.1.3
   ATP + Hexadecanoic acid + CoA ⇌ Diphosphate + AMP + Palmitoyl-CoA  (inside)
   Genes: AEK59295

12. Hexanoyl-[acp] + NAD+ <=> trans-Hex-2-enoyl-[acp] + NADH + H+, EC 1.3.1.9
   Hexanoyl-[acp] + NAD+ ⇌ H+ + trans-Hex-2-enoyl-[acp] + NADH  (inside)
   Genes: AEK59093

13. (R)-3-Hydroxyhexanoyl-[acp] <=> trans-Hex-2-enoyl-[acp] + H2O, EC 4.2.1.59, 2.3.1.86, 2.3.1.85
   (R)-3-Hydroxyhexanoyl-[acp] ⇌ H2O + trans-Hex-2-enoyl-[acp]  (inside)
   Genes: AEK57501

14. (3R)-3-Hydroxytetradecanoyl-[acyl-carrier protein] <=> trans-Tetradec-2-enoyl-[acp] + H2O, EC 4.2.1.59, 2.3.1.86, 2.3.1.85
   (3R)-3-Hydroxytetradecanoyl-[acyl-carrier protein] ⇌ H2O + trans-Tetradec-2-enoyl-[acp]  (inside)
   Genes: AEK57501

15. Tetradecanoyl-[acp] + NAD+ <=> trans-Tetradec-2-enoyl-[acp] + NADH + H+, EC 1.3.1.9
   Tetradecanoyl-[acp] + NAD+ ⇌ H+ + trans-Tetradec-2-enoyl-[acp] + NADH  (inside)
   Genes: AEK59093

16. (3R)-3-Hydroxyoctanoyl-[acyl-carrier protein] + NADP+ <=> 3-Oxooctanoyl-[acp] + NADPH + H+, EC 1.1.1.100, 2.3.1.86, 2.3.1.85
   NADP+ + (3R)-3-Hydroxyoctanoyl-[acyl-carrier protein] ⇌ 3-Oxooctanoyl-[acp] + H+ + NADPH  (inside)
   Genes: AEK58089 or AEK57665

17. (3R)-3-Hydroxyoctanoyl-[acyl-carrier protein] <=> trans-Oct-2-enoyl-[acp] + H2O, EC 4.2.1.59, 2.3.1.86, 2.3.1.85
   (3R)-3-Hydroxyoctanoyl-[acyl-carrier protein] ⇌ H2O + trans-Oct-2-enoyl-[acp]  (inside)
   Genes: AEK57501

18. Octanoyl-[acp] + NAD+ <=> trans-Oct-2-enoyl-[acp] + NADH + H+, EC 1.3.1.9
   NAD+ + Octanoyl-[acp] ⇌ H+ + NADH + trans-Oct-2-enoyl-[acp]  (inside)
   Genes: AEK59093

19. ATP + Long-chain fatty acid + CoA <=> AMP + Diphosphate + Long-chain acyl-CoA, EC 6.2.1.3
   Long-chain fatty acid + ATP + CoA ⇌ Diphosphate + Long-chain acyl-CoA + AMP  (inside)
   Genes: AEK59295

20. Dodecanoyl-[acyl-carrier protein] + NAD+ <=> trans-Dodec-2-enoyl-[acp] + NADH + H+, EC 1.3.1.9
   NAD+ + Dodecanoyl-[acyl-carrier protein] ⇌ H+ + NADH + trans-Dodec-2-enoyl-[acp]  (inside)
   Genes: AEK59093

21. (R)-3-Hydroxydodecanoyl-[acp] <=> trans-Dodec-2-enoyl-[acp] + H2O, EC 4.2.1.59, 2.3.1.86, 2.3.1.85
   (R)-3-Hydroxydodecanoyl-[acp] ⇌ H2O + trans-Dodec-2-enoyl-[acp]  (inside)
   Genes: AEK57501

22. (R)-3-Hydroxyhexanoyl-[acp] + NADP+ <=> 3-Oxohexanoyl-[acp] + NADPH + H+, EC 1.1.1.100, 2.3.1.86, 2.3.1.85
   (R)-3-Hydroxyhexanoyl-[acp] + NADP+ ⇌ H+ + NADPH + 3-Oxohexanoyl-[acp]  (inside)
   Genes: AEK57665 or AEK58089

23. (3R)-3-Hydroxytetradecanoyl-[acyl-carrier protein] + NADP+ <=> 3-Oxotetradecanoyl-[acp] + NADPH + H+, EC 1.1.1.100, 2.3.1.86, 2.3.1.85
   NADP+ + (3R)-3-Hydroxytetradecanoyl-[acyl-carrier protein] ⇌ H+ + NADPH + 3-Oxotetradecanoyl-[acp]  (inside)
   Genes: AEK58089 or AEK57665

24. (2E)-Octadecenoyl-[acp] + NADH + H+ <=> Octadecanoyl-[acyl-carrier protein] + NAD+, EC 1.3.1.9
   H+ + (2E)-Octadecenoyl-[acp] + NADH ⇌ Octadecanoyl-[acyl-carrier protein] + NAD+  (inside)
   Genes: AEK59093

25. Hexadecanoyl-[acp] + NAD+ <=> trans-Hexadec-2-enoyl-[acp] + NADH + H+, EC 1.3.1.9
   NAD+ + Hexadecanoyl-[acp] ⇌ H+ + trans-Hexadec-2-enoyl-[acp] + NADH  (inside)
   Genes: AEK59093

26. (3R)-3-Hydroxypalmitoyl-[acyl-carrier protein] <=> trans-Hexadec-2-enoyl-[acp] + H2O, EC 4.2.1.59, 2.3.1.86, 2.3.1.85
   (3R)-3-Hydroxypalmitoyl-[acyl-carrier protein] ⇌ H2O + trans-Hexadec-2-enoyl-[acp]  (inside)
   Genes: AEK57501

27. (3R)-3-Hydroxyacyl-[acyl-carrier protein] <=> trans-2,3-Dehydroacyl-[acyl-carrier protein] + H2O, EC 4.2.1.59
   (3R)-3-Hydroxyacyl-[acyl-carrier protein] ⇌ H2O + trans-2,3-Dehydroacyl-[acyl-carrier protein]  (inside)
   Genes: AEK57501

28. (3R)-3-Hydroxyacyl-[acyl-carrier protein] + NADP+ <=> 3-Oxoacyl-[acyl-carrier protein] + NADPH + H+, EC 1.1.1.100
   NADP+ + (3R)-3-Hydroxyacyl-[acyl-carrier protein] ⇌ H+ + NADPH + 3-Oxoacyl-[acyl-carrier protein]  (inside)
   Genes: AEK58089 or AEK57665

29. (R)-3-Hydroxydodecanoyl-[acp] + NADP+ <=> 3-Oxododecanoyl-[acp] + NADPH + H+, EC 1.1.1.100, 2.3.1.86, 2.3.1.85
   NADP+ + (R)-3-Hydroxydodecanoyl-[acp] ⇌ 3-Oxododecanoyl-[acp] + H+ + NADPH  (inside)
   Genes: AEK58089 or AEK57665

30. (3R)-3-Hydroxypalmitoyl-[acyl-carrier protein] + NADP+ <=> 3-Oxohexadecanoyl-[acp] + NADPH + H+, EC 1.1.1.100, 2.3.1.86, 2.3.1.85
   NADP+ + (3R)-3-Hydroxypalmitoyl-[acyl-carrier protein] ⇌ 3-Oxohexadecanoyl-[acp] + H+ + NADPH  (inside)
   Genes: AEK58089 or AEK57665

Subsystem: Fatty acid biosynthesis